Shigella flexneri 2a str. 2457T (cnapy-org/metabolic-pathway-maps): Transport, Outer Membrane Porin (part 1 of 2)
Organism: Shigella flexneri 2a str. 2457T
271 reactions and 8 genes.

- (R)-Propane-1,2-diol [extracellular space] <-> (R)-Propane-1,2-diol [periplasm]. (R)-Propane-1,2-diol transport via diffusion (extracellular to periplasm), encoded by ompN or phoE or ompF or ompC.
- (S)-Propane-1,2-diol [extracellular space] <-> (S)-Propane-1,2-diol [periplasm]. (S)-Propane-1,2-diol transport via diffusion (extracellular to periplasm), encoded by ompN or phoE or ompF or ompC.
- 2',3'-Cyclic AMP [extracellular space] <-> 2',3'-Cyclic AMP [periplasm]. 23cAMP transport via diffusion (extracellular to periplasm), encoded by ompN or phoE or ompF or ompC.
- 2',3'-Cyclic CMP [extracellular space] <-> 2',3'-Cyclic CMP [periplasm]. 23cCMP transport via diffusion (extracellular to periplasm), encoded by ompN or phoE or ompF or ompC.
- 2',3'-Cyclic GMP [extracellular space] <-> 2',3'-Cyclic GMP [periplasm]. 23cGMP transport via diffusion (extracellular to periplasm), encoded by ompN or phoE or ompF or ompC.
- 2',3'-Cyclic UMP [extracellular space] <-> 2',3'-Cyclic UMP [periplasm]. 23cUMP transport via diffusion (extracellular to periplasm), encoded by ompN or phoE or ompF or ompC.
- 2,3-diaminopropionate [extracellular space] <-> 2,3-diaminopropionate [periplasm]. 2,3-diaminopropionate transport via diffusion, encoded by ompN or phoE or ompF or ompC.
- Meso-2,6-Diaminoheptanedioate [extracellular space] <-> Meso-2,6-Diaminoheptanedioate [periplasm]. Meso-2,6-Diaminoheptanedioate transport via diffusion (extracellular to periplasm), encoded by ompN or phoE or ompF or ompC.
- 3,4-Dihydroxyphenylacetaldehyde [extracellular space] <-> 3,4-Dihydroxyphenylacetaldehyde [periplasm]. Dihydroxyphenylacetaldehyde transport via diffusion (extracellular to periplasm), encoded by ompN or phoE or ompF or ompC.
- 3'-AMP [extracellular space] <-> 3'-AMP [periplasm]. 3AMP transport via diffusion (extracellular to periplasm), encoded by ompN or phoE or ompF or ompC.
- 3'-cmp [extracellular space] <-> 3'-cmp [periplasm]. 3CMP transport via diffusion (extracellular to periplasm), encoded by ompN or phoE or ompF or ompC.
- 3'-GMP [extracellular space] <-> 3'-GMP [periplasm]. 3GMP transport via diffusion (extracellular to periplasm), encoded by ompC or ompF or ompN or phoE.
- 3-Hydroxypropanoate [extracellular space] <-> 3-Hydroxypropanoate [periplasm]. 3-hydroxypropionate transport via diffusion (extracellular to periplasm), encoded by ompC or ompN or ompF or phoE.
- L-alanine-D-glutamate-meso-2,6-diaminoheptanedioate [extracellular space] <-> L-alanine-D-glutamate-meso-2,6-diaminoheptanedioate [periplasm]. LalaDgluMdap (tripeptide) transport via diffusion (extracellular to periplasm), encoded by ompN or phoE or ompF or ompC.
- 3'-UMP [extracellular space] <-> 3'-UMP [periplasm]. 3UMP transport via diffusion (extracellular to periplasm), encoded by ompN or phoE or ompF or ompC.
- 4-Hydroxyphenylacetaldehyde [extracellular space] <-> 4-Hydroxyphenylacetaldehyde [periplasm]. 4-hydroxyphenylacetaldehyde transport via diffusion (extracellular to periplasm), encoded by ompN or phoE or ompF or ompC.
- L-alanine-D-glutamate-meso-2,6-diaminoheptanedioate-D-alanine [extracellular space] <-> L-alanine-D-glutamate-meso-2,6-diaminoheptanedioate-D-alanine [periplasm]. LalaDgluMdapDala (pentapeptide) transport via diffusion (extracellular to periplasm), encoded by ompN or phoE or ompF or ompC.
- 5-Dehydro-D-gluconate [extracellular space] <-> 5-Dehydro-D-gluconate [periplasm]. 5-Dehydro-D-gluconate transport via diffusion (extracellular to periplasm), encoded by ompC or phoE or ompF or ompN.
- 5-Methylthio-D-ribose [extracellular space] <-> 5-Methylthio-D-ribose [periplasm]. 5-Methylthio-D-ribose transport via proton diffusion (extracellular to periplasm), encoded by ompC or ompN or ompF or phoE.
- 4-Aminobutanoate [extracellular space] <-> 4-Aminobutanoate [periplasm]. 4-aminobutyrate transport via diffusion (extracellular to periplasm), encoded by ompN or phoE or ompF or ompC.
- Acetoacetate [extracellular space] <-> Acetoacetate [periplasm]. Acetoacetate transport via diffusion (extracellular to periplasm), encoded by ompN or phoE or ompF or ompC.
- Acetaldehyde [extracellular space] <-> Acetaldehyde [periplasm]. Acetaldehyde transport via diffusion (extracellular to periplasm), encoded by ompN or phoE or ompF or ompC.
- N-Acetyl-D-galactosamine 1-phosphate [extracellular space] <-> N-Acetyl-D-galactosamine 1-phosphate [periplasm]. N-acetyl-D-galactosamine 1-phosphate transport via diffusion (extracellular to periplasm), encoded by ompN or phoE or ompF or ompC.
- N-Acetyl-D-galactosamine [extracellular space] <-> N-Acetyl-D-galactosamine [periplasm]. N-acetyl-D-galactosamine transport via diffusion (extracellular to periplasm), encoded by ompN or phoE or ompF or ompC.
- N-Acetyl-D-glucosamine 1-phosphate [extracellular space] <-> N-Acetyl-D-glucosamine 1-phosphate [periplasm]. N-acetyl-D-glucosamine 1-phosphate transport via diffusion (extracellular to periplasm), encoded by ompN or phoE or ompF or ompC.
- N-Acetyl-D-glucosamine [extracellular space] <-> N-Acetyl-D-glucosamine [periplasm]. N-Acetyl-D-glucosamine transport via diffusion (extracellular to periplasm), encoded by ompN or phoE or ompF or ompC.
- N-Acetyl-D-mannosamine [extracellular space] <-> N-Acetyl-D-mannosamine [periplasm]. N-acetyl-D-mannosamine transport via diffusion (extracellular to periplasm), encoded by ompN or phoE or ompF or ompC.
- N-Acetylmuramate [extracellular space] -> N-Acetylmuramate [periplasm]. N-acetylmuramate transport via diffusion (extracellular to periplasm), encoded by ompN or phoE or ompF or ompC.
- O-Acetyl-L-serine [extracellular space] <-> O-Acetyl-L-serine [periplasm]. O-Acetyl-L-serine transport via diffusion (extracellular to periplasm), encoded by phoE or ompN or ompC or ompF.
- Acetate [extracellular space] <-> Acetate [periplasm]. Acetate transport via diffusion (extracellular to periplasm), encoded by ompN or phoE or ompF or ompC.
- Adenine [extracellular space] <-> Adenine [periplasm]. Adenine transport via diffusion (extracellular to periplasm), encoded by ompN or phoE or ompF or ompC.
- Agmatine [extracellular space] <-> Agmatine [periplasm]. Agmatine transport via diffusion (extracellular to periplasm), encoded by ompN or phoE or ompF or ompC.
- 2-Oxoglutarate [extracellular space] <-> 2-Oxoglutarate [periplasm]. Alpha-ketoglutarate transport via diffusion (extracellular to periplasm), encoded by ompN or phoE or ompF or ompC.
- D-Alanyl-D-alanine [extracellular space] <-> D-Alanyl-D-alanine [periplasm]. D-alanyl-D-alanine (DalaDala) transport via diffusion (extracellular to periplasm), encoded by ompN or phoE or ompF or ompC.
- L-Alanine [extracellular space] <-> L-Alanine [periplasm]. L-alanine transport via diffusion (extracellular to periplasm), encoded by ompN or phoE or ompF or ompC.
- Allantoin [extracellular space] <-> Allantoin [periplasm]. Allantoin transport via diffusion (extracellular to periplasm), encoded by ompN or phoE or ompF or ompC.
- D-Allose [extracellular space] <-> D-Allose [periplasm]. Allose transport via diffusion (extracellular to periplasm), encoded by ompN or phoE or ompF or ompC.
- AMP [extracellular space] <-> AMP [periplasm]. AMP transport via diffusion (extracellular to periplasm), encoded by ompN or ompC or ompF or phoE.
- N-Acetyl-D-glucosamine(anhydrous)N-Acetylmuramic acid [extracellular space] <-> N-Acetyl-D-glucosamine(anhydrous)N-Acetylmuramic acid [periplasm]. GlcNAc-anhMurNAc transport via diffusion (extracellular to periplasm), encoded by ompN or phoE or ompF or ompC.
- Arbutin [extracellular space] -> Arbutin [periplasm]. Arbutin transport via diffusion (extracellular to periplasm), encoded by phoE or ompC or ompN or ompF.
- L-Arabinose [extracellular space] <-> L-Arabinose [periplasm]. L-arabinose transport via diffusion (extracellular to periplasm), encoded by ompN or phoE or ompF or ompC.
- L-Arginine [extracellular space] <-> L-Arginine [periplasm]. L-arginine transport via diffusion (extracellular to periplasm), encoded by ompN or phoE or ompF or ompC.
- L-Ascorbate [extracellular space] <-> L-Ascorbate [periplasm]. L-ascorbate transport via diffusion (extracellular to periplasm), encoded by ompN or phoE or ompF or ompC.
- L-Asparagine [extracellular space] <-> L-Asparagine [periplasm]. L-asparagine transport via diffusion (extracellular to periplasm), encoded by ompN or phoE or ompF or ompC.
- Arsenite [extracellular space] <-> Arsenite [periplasm]. Arsenite transport via diffusion (extracellular to periplasm), encoded by ompN or phoE or ompF or ompC.
- L-Aspartate [extracellular space] <-> L-Aspartate [periplasm]. L-aspartate transport via diffusion (extracellular to periplasm), encoded by ompN or phoE or ompF or ompC.
- Beta-Alanine [extracellular space] <-> Beta-Alanine [periplasm]. Beta-alanine transport via diffusion (extracellular to periplasm), encoded by ompN or phoE or ompF or ompC.
- Biotin [extracellular space] <-> Biotin [periplasm]. Biotin transport via diffusion (extracellular to periplasm), encoded by phoE or ompC or ompN or ompF.
- Butanesulfonate [extracellular space] <-> Butanesulfonate [periplasm]. Butanesulfonate transport via diffusion (extracellular to periplasm), encoded by ompN or phoE or ompF or ompC.
- Butyrate (n-C4:0) [extracellular space] <-> Butyrate (n-C4:0) [periplasm]. Butyrate transport via diffusion (extracellular to periplasm), encoded by ompN or phoE or ompF or ompC.
- Calcium [extracellular space] <-> Calcium [periplasm]. Calcium (Ca+2) transport via diffusion (extracellular to periplasm) (EC 3.6.3.8), encoded by ompN or phoE or ompF or ompC.
- Cadmium [extracellular space] <-> Cadmium [periplasm]. Cadmium (Cd+2) transport via diffusion (extracellular to periplasm), encoded by ompN or phoE or ompF or ompC.
- Cys-Gly [extracellular space] <-> Cys-Gly [periplasm]. L-Cysteinylglycine transport via diffusion (extracellular to periplasm), encoded by ompN or phoE or ompF or ompC.
- Choline [extracellular space] <-> Choline [periplasm]. Choline transport via diffusion (extracellular to periplasm), encoded by ompN or phoE or ompF or ompC.
- N,N'-diacetylchitobiose [extracellular space] <-> N,N'-diacetylchitobiose [periplasm]. Chitobiose transport via diffusion (extracellular to periplasm), encoded by ompN or ompC or ompF or phoE.
- Citrate [extracellular space] <-> Citrate [periplasm]. Citrate transport via diffusion (extracellular to periplasm), encoded by ompN or phoE or ompF or ompC.
- Chloride [extracellular space] <-> Chloride [periplasm]. Chloride (Cl-1) transport via diffusion (extracellular to periplasm), encoded by ompN or phoE or ompF or ompC.
- CMP [extracellular space] <-> CMP [periplasm]. CMP transport via diffusion (extracellular to periplasm), encoded by ompN or phoE or ompF or ompC.
- Chloramphenicol [extracellular space] <-> Chloramphenicol [periplasm]. Chloramphenicol transport via diffusion (extracellular to periplasm), encoded by ompF or ompN or ompC or phoE.
- CO2 [extracellular space] <-> CO2 [periplasm]. CO2 transport via diffusion (extracellular to periplasm), encoded by ompN or phoE or ompF or ompC.
- Co2+ [extracellular space] <-> Co2+ [periplasm]. Cobalt (Co+2) transport via diffusion (extracellular to periplasm), encoded by ompN or phoE or ompF or ompC.
- D-Carnitine [extracellular space] <-> D-Carnitine [periplasm]. D-carnitine transport via diffusion (extracellular to periplasm), encoded by ompF or ompN or ompC or phoE.
- L-Carnitine [extracellular space] <-> L-Carnitine [periplasm]. L-carnitine transport via diffusion (extracellular to periplasm), encoded by ompN or phoE or ompF or ompC.
- Cytosine [extracellular space] <-> Cytosine [periplasm]. Cytosine transport via diffusion (extracellular to periplasm), encoded by ompN or phoE or ompF or ompC.
- Cu2+ [extracellular space] <-> Cu2+ [periplasm]. Copper (Cu+2) transport via diffusion (extracellular to periplasm), encoded by ompF or ompC or phoE or ompN.
- Cu+ [extracellular space] <-> Cu+ [periplasm]. Copper (Cu+1) transport via diffusion (extracellular to periplasm), encoded by ompN or phoE or ompF or ompC.
- Hydrogen cyanide [extracellular space] <-> Hydrogen cyanide [periplasm]. Cyanide transport via diffusion (extracellular to periplasm), encoded by ompN or phoE or ompF or ompC.
- Cyanate [extracellular space] <-> Cyanate [periplasm]. Cyanate transport via diffusion (extracellular to periplasm), encoded by ompN or phoE or ompF or ompC.
- D-Cysteine [extracellular space] <-> D-Cysteine [periplasm]. D-cysteine transport via diffusion (extracellular to periplasm), encoded by ompN or phoE or ompF or ompC.
- L-Cysteine [extracellular space] <-> L-Cysteine [periplasm]. L-cysteine transport via diffusion (extracellular to periplasm), encoded by ompN or phoE or ompF or ompC.
- Cytidine [extracellular space] <-> Cytidine [periplasm]. Cytidine transport via diffusion (extracellular to periplasm), encoded by ompN or phoE or ompF or ompC.
- D-Lactate [extracellular space] <-> D-Lactate [periplasm]. D-lactate transport via diffusion (extracellular to periplasm), encoded by ompN or phoE or ompF or ompC.
- D-Alanine [extracellular space] <-> D-Alanine [periplasm]. D-Alanine transport via diffusion (extracellular to periplasm), encoded by ompN or phoE or ompF or ompC.
- DAMP [extracellular space] <-> DAMP [periplasm]. DAMP transport via diffusion (extracellular to periplasm), encoded by ompN or phoE or ompF or ompC.
- 1,5-Diaminopentane [extracellular space] <-> 1,5-Diaminopentane [periplasm]. 1,5-Diaminopentane transport via diffusion (extracellular to periplasm), encoded by ompN or phoE or ompF or ompC.
- Decanoate (n-C10:0) [extracellular space] <-> Decanoate (n-C10:0) [periplasm]. Decanoate transport via diffusion (extracellular to periplasm), encoded by ompN or phoE or ompF or ompC.
- DCMP [extracellular space] <-> DCMP [periplasm]. DCMP transport via diffusion (extracellular to periplasm), encoded by ompN or phoE or ompF or ompC.
- 2-Dehydro-3-deoxy-D-gluconate [extracellular space] <-> 2-Dehydro-3-deoxy-D-gluconate [periplasm]. 2-dehydro-3-deoxy-D-gluconate transport via diffusion (extracellular to periplasm), encoded by ompC or ompF or ompN or phoE.
- DGMP [extracellular space] <-> DGMP [periplasm]. DGMP transport via diffusion (extracellular to periplasm), encoded by ompN or phoE or ompF or ompC.
- Deoxyguanosine [extracellular space] <-> Deoxyguanosine [periplasm]. Deoxyguanosine transport via diffusion (extracellular to periplasm), encoded by ompN or phoE or ompF or ompC.
- Dihydroxyacetone [extracellular space] <-> Dihydroxyacetone [periplasm]. Dihydroxyacetone transport via diffusion (extracellular to periplasm), encoded by ompN or phoE or ompF or ompC.
- DIMP [extracellular space] <-> DIMP [periplasm]. DIMP transport via diffusion (extracellular to periplasm), encoded by ompN or phoE or ompF or ompC.
- Deoxyinosine [extracellular space] <-> Deoxyinosine [periplasm]. Deoxyinosine transport via diffusion (extracellular to periplasm), encoded by ompN or phoE or ompF or ompC.
- Dimethyl sulfoxide [extracellular space] <-> Dimethyl sulfoxide [periplasm]. Dimethyl sulfoxide transport via diffusion (extracellular to periplasm), encoded by ompN or phoE or ompF or ompC.
- Dimethyl sulfide [extracellular space] <-> Dimethyl sulfide [periplasm]. Dimethyl sulfide transport via diffusion (extracellular to periplasm), encoded by ompN or phoE or ompF or ompC.
- Dopamine [extracellular space] <-> Dopamine [periplasm]. Dopamine transport via diffusion (extracellular to periplasm), encoded by ompN or phoE or ompF or ompC.
- Doxorubicin [extracellular space] <-> Doxorubicin [periplasm]. Doxorubicin transport via diffusion (extracellular to periplasm), encoded by ompF or ompN or ompC or phoE.
- D-Serine [extracellular space] <-> D-Serine [periplasm]. D-serine transport via diffusion (extracellular to periplasm), encoded by ompN or phoE or ompF or ompC.
- DTMP [extracellular space] <-> DTMP [periplasm]. DTMP transport via diffusion (extracellular to periplasm), encoded by ompN or phoE or ompF or ompC.
- DUMP [extracellular space] <-> DUMP [periplasm]. DUMP transport via diffusion (extracellular to periplasm), encoded by ompN or phoE or ompF or ompC.
- Ethanolamine [extracellular space] <-> Ethanolamine [periplasm]. Ethanolamine transport via diffusion (extracellular), encoded by ompN or phoE or ompF or ompC.
- Ethanesulfonate [extracellular space] <-> Ethanesulfonate [periplasm]. Ethanesulfonate transport via diffusion (extracellular to periplasm), encoded by ompN or phoE or ompF or ompC.
- Ethanol [extracellular space] <-> Ethanol [periplasm]. Ethanol transport via diffusion (extracellular to periplasm), encoded by ompN or phoE or ompF or ompC.
- D-Fructose 6-phosphate [extracellular space] <-> D-Fructose 6-phosphate [periplasm]. Fructose 6-phosphate transport via diffusion (extracellular to periplasm), encoded by ompN or phoE or ompF or ompC.
- Formaldehyde [extracellular space] <-> Formaldehyde [periplasm]. Formaldehyde transport via diffusion (extracellular to periplasm), encoded by ompN or phoE or ompF or ompC.
- Fe2+ [extracellular space] <-> Fe2+ [periplasm]. Iron (II) transport via diffusion (extracellular to periplasm), encoded by ompN or phoE or ompF or ompC.
- Fe3+ [extracellular space] <-> Fe3+ [periplasm]. Iron (III) transport via diffusion (extracellular to periplasm), encoded by ompN or phoE or ompF or ompC.
- Formate [extracellular space] <-> Formate [periplasm]. Formate transport via diffusion (extracellular to periplasm), encoded by ompN or phoE or ompF or ompC.
- Fructoselysine [extracellular space] <-> Fructoselysine [periplasm]. Fructoselysine transporter via diffusion (extracellular), encoded by ompN or phoE or ompF or ompC.
- D-Fructuronate [extracellular space] <-> D-Fructuronate [periplasm]. D-fructuronate transport via diffusion (extracellular), encoded by ompN or phoE or ompF or ompC.
- D-Fructose [extracellular space] <-> D-Fructose [periplasm]. D-fructose transport via diffusion (extracellular to periplasm), encoded by ompN or phoE or ompF or ompC.
- L-Fucose [extracellular space] <-> L-Fucose [periplasm]. L-fucose transport via diffusion (extracellular to periplasm), encoded by ompN or phoE or ompF or ompC.
- Fumarate [extracellular space] <-> Fumarate [periplasm]. Fumarate transport via diffusion (extracellular to periplasm), encoded by ompN or phoE or ompF or ompC.
- Fusidic acid [extracellular space] <-> Fusidic acid [periplasm]. Fusidic acid transport via diffusion (extracellular to periplasm), encoded by ompF or ompN or ompC or phoE.
- D-Glucose 1-phosphate [extracellular space] <-> D-Glucose 1-phosphate [periplasm]. D-glucose 1-phosphate transport via diffusion, encoded by ompN or phoE or ompF or ompC.
- Sn-Glycero-3-phosphocholine [extracellular space] <-> Sn-Glycero-3-phosphocholine [periplasm]. Glycero-3-phosphocholine transport via diffusion (extracellular to periplasm), encoded by ompN or phoE or ompF or ompC.
- Sn-Glycero-3-phosphoethanolamine [extracellular space] <-> Sn-Glycero-3-phosphoethanolamine [periplasm]. Glycero-3-phosphoethanolamine transport via diffusion (extracellular to periplasm), encoded by ompC or ompF or ompN or phoE.
- Glycerophosphoglycerol [extracellular space] <-> Glycerophosphoglycerol [periplasm]. Glycerophoglycerol transport via diffusion (extracellular to periplasm), encoded by ompN or phoE or ompF or ompC.
- Sn-Glycero-3-phospho-1-inositol [extracellular space] <-> Sn-Glycero-3-phospho-1-inositol [periplasm]. Glycero-3-phospho-1-inositol transport via diffusion (extracellular to periplasm), encoded by ompN or phoE or ompF or ompC.
- Glycerophosphoserine [extracellular space] <-> Glycerophosphoserine [periplasm]. Glycerophosphserine transport via diffusion (extracellular to periplasm), encoded by ompN or phoE or ompF or ompC.
- D-Glucose 6-phosphate [extracellular space] <-> D-Glucose 6-phosphate [periplasm]. Glucose 6-phosphate transport via diffusion (extracellular to periplasm), encoded by ompN or phoE or ompF or ompC.
- Alpha-D-Galactose 1-phosphate [extracellular space] <-> Alpha-D-Galactose 1-phosphate [periplasm]. D-galactose 1-phosphate transport via diffusion (extracellular to periplasm), encoded by ompN or phoE or ompF or ompC.
- Beta D-Galactose [extracellular space] <-> Beta D-Galactose [periplasm]. Beta D-galactose transport via diffusion (extracellular to periplasm), encoded by ompN or phoE or ompF or ompC.
- L-Galactonate [extracellular space] <-> L-Galactonate [periplasm]. L-galactonate transport via diffusion (extracellular to periplasm), encoded by ompF or ompC or ompN or phoE.
- D-Galactonate [extracellular space] <-> D-Galactonate [periplasm]. D-galactonate transport via diffusion (extracellular to periplasm), encoded by ompN or phoE or ompF or ompC.
- D-Galactarate [extracellular space] <-> D-Galactarate [periplasm]. D-galactarte transport via diffusion (extracellular to periplasm), encoded by ompN or phoE or ompF or ompC.
- Galactitol [extracellular space] <-> Galactitol [periplasm]. Galactitol transport via diffusion (extracellular to periplasm), encoded by ompN or phoE or ompF or ompC.
- D-Galacturonate [extracellular space] <-> D-Galacturonate [periplasm]. D-galacturonate transport via diffusion (extracellular to periplasm), encoded by ompN or phoE or ompF or ompC.
- D-Galactose [extracellular space] <-> D-Galactose [periplasm]. D-galactose transport via diffusion (extracellular to periplasm), encoded by ompN or phoE or ompF or ompC.
- D-Glucosamine 6-phosphate [extracellular space] <-> D-Glucosamine 6-phosphate [periplasm]. D-glucosamine 6-phosphate transport via diffusion (extracellular to periplasm), encoded by ompN or phoE or ompF or ompC.
- D-Glucosamine [extracellular space] <-> D-Glucosamine [periplasm]. D-glucosamine transport via diffusion (extracellular to periplasm), encoded by ompN or phoE or ompF or ompC.
- Gamma-butyrobetaine [extracellular space] <-> Gamma-butyrobetaine [periplasm]. Gamma-butyrobetaine transport via diffusion (extracellular to periplasm), encoded by ompN or phoE or ompF or ompC.
- GDP [extracellular space] <-> GDP [periplasm]. GDP transport via diffusion (extracellular to periplasm), encoded by ompF or ompN or ompC or phoE.
- D-Gluconate [extracellular space] <-> D-Gluconate [periplasm]. D-gluconate transport via diffusion (extracellular to periplasm), encoded by ompN or phoE or ompF or ompC.
- D-Glucarate [extracellular space] <-> D-Glucarate [periplasm]. D-glucarate transport via diffusion (extracellular to periplasm), encoded by ompN or phoE or ompF or ompC.
- D-Glucuronate 1-phosphate [extracellular space] <-> D-Glucuronate 1-phosphate [periplasm]. D-glucuronate 1-phosphate transport via diffusion (extracellular to periplasm), encoded by ompN or phoE or ompF or ompC.
- D-Glucuronate [extracellular space] <-> D-Glucuronate [periplasm]. D-glucuronat transport via diffusion (extracellular to periplasm), encoded by ompN or phoE or ompF or ompC.
- D-Glucose [extracellular space] <-> D-Glucose [periplasm]. Glucose transport via diffusion (extracellular to periplasm), encoded by phoE or ompF or ompN or ompC.
- D-Glucose [extracellular space] -> D-Glucose [periplasm]. Glucose transport via diffusion (extracellular to periplasm), encoded by lamB.
- L-Glutamine [extracellular space] <-> L-Glutamine [periplasm]. L-glutamine transport via diffusion (extracellular to periplasm), encoded by ompN or phoE or ompF or ompC.
- L-Glutamate [extracellular space] <-> L-Glutamate [periplasm]. L-glutamate transport via diffusion (extracellular to periplasm), encoded by ompN or phoE or ompF or ompC.
- D-Glyceraldehyde [extracellular space] <-> D-Glyceraldehyde [periplasm]. Glyceraldehyde transport via diffusion (extracellular to periplasm), encoded by ompN or phoE or ompF or ompC.
- Glycine betaine [extracellular space] <-> Glycine betaine [periplasm]. Glycine betaine transport via diffusion (extracellular to periplasm), encoded by ompN or phoE or ompF or ompC.